One subsystem of AGORA2 Blautia nov ERR2230061, a genome-scale metabolic model of Blautia nov ERR2230061, version 2.01: 21 reactions and 16 genes.

1. 4-amino-4-deoxychorismate synthase, EC 2.6.1.85
   chorismate + L-glutamine → 4-amino-4-deoxychorismate + L-glutamate  (cytosol)
   Genes: ERR2230061.contigs.RAST.CDS.2382 or ERR2230061.contigs.RAST.CDS.450

2. dihydrofolate synthase, EC 6.3.2.12
   ATP + Dihydropteroate + L-glutamate → ADP + 7,8-Dihydrofolate + H+ + phosphate  (cytosol)
   Genes: (ERR2230061.contigs.RAST.CDS.3568 or ERR2230061.contigs.RAST.CDS.4393) and (ERR2230061.contigs.RAST.CDS.3568 or ERR2230061.contigs.RAST.CDS.4393)

3. dihydrofolate reductase, EC 1.5.1.3
   7,8-Dihydrofolate + NADP+ ⇌ Folate + NADPH  (cytosol)
   Genes: ERR2230061.contigs.RAST.CDS.1381

4. Dihydrofolate Reductase, EC 1.5.1.3
   7,8-Dihydrofolate + H+ + NADPH ⇌ NADP+ + 5,6,7,8-Tetrahydrofolate  (cytosol)
   Genes: ERR2230061.contigs.RAST.CDS.1381

5. TetrahydrofolateL-glutamate gamma-ligase (ADP-forming), EC 6.3.2.17
   ATP + L-glutamate + 5,6,7,8-Tetrahydrofolate → ADP + H+ + phosphate + Tetrahydrofolyl-[Glu](2)  (cytosol)
   Genes: (ERR2230061.contigs.RAST.CDS.4393 or ERR2230061.contigs.RAST.CDS.3568) and (ERR2230061.contigs.RAST.CDS.3568 or ERR2230061.contigs.RAST.CDS.4393)

6. Formate-Tetrahydrofolate Ligase, EC 6.3.2.17
   ATP + Formate + 5,6,7,8-Tetrahydrofolate → 10-Formyltetrahydrofolate + ADP + phosphate  (cytosol)
   Genes: ERR2230061.contigs.RAST.CDS.1520 or ERR2230061.contigs.RAST.CDS.3988

7. Folylpolyglutamate Synthetase (10Fthf), EC 6.3.2.17
   10-Formyltetrahydrofolate + ATP + 4 L-glutamate → 10-formyltetrahydrofolate-[Glu](5) + ADP + 3 H2O + H+ + phosphate  (cytosol)
   Genes: (ERR2230061.contigs.RAST.CDS.3568 or ERR2230061.contigs.RAST.CDS.4393) and (ERR2230061.contigs.RAST.CDS.3568 or ERR2230061.contigs.RAST.CDS.4393)

8. Methenyltetrahydrofolate Cyclohydrolase, EC 3.5.4.9
   H2O + 5,10-Methenyltetrahydrofolate ⇌ 10-Formyltetrahydrofolate + H+  (cytosol)
   Genes: (ERR2230061.contigs.RAST.CDS.3988 or ERR2230061.contigs.RAST.CDS.1520) or (ERR2230061.contigs.RAST.CDS.1518 and ERR2230061.contigs.RAST.CDS.1518)

9. alkaline phosphatase (Dihydroneopterin), EC 3.1.3.1
   7,8-dihydroneopterin 3-triphosphate(4-) + 3 H2O → Dihydroneopterin + 2 H+ + 3 phosphate  (cytosol)
   Genes: ERR2230061.contigs.RAST.CDS.3023

10. Meso-diaminopimelate D-dehydrogenase, EC 1.4.1.16
   meso-2,6-Diaminoheptanedioate + H2O + NADP+ ⇌ H+ + L-2-Amino-6-oxopimelate + NADPH + Ammonium  (cytosol)
   Genes: ERR2230061.contigs.RAST.CDS.4210

11. dihydropteroate synthase, EC 2.5.1.15
   2-Amino-4-hydroxy-6-hydroxymethyl-7,8-dihydropteridine + 4-Aminobenzoate → Dihydropteroate + H2O  (cytosol)
   Genes: ERR2230061.contigs.RAST.CDS.3024

12. Formiminotetrahydrofolate Cyclodeaminase (Ec 4.3.1.4), EC 3.2.1.18
   5-Formiminotetrahydrofolate + 2 H+ ⇌ 5,10-Methenyltetrahydrofolate + Ammonium  (cytosol)
   Genes: ERR2230061.contigs.RAST.CDS.1519

13. Methylenetetrahydrofolate Dehydrogenase (NADP), EC 1.5.1.5
   5,10-Methylenetetrahydrofolate + NADP+ ⇌ 5,10-Methenyltetrahydrofolate + NADPH  (cytosol)
   Genes: ERR2230061.contigs.RAST.CDS.1518 and ERR2230061.contigs.RAST.CDS.1518

14. 5-Formethyltetrahydrofolate Cyclo-Ligase, EC 6.3.3.2
   5-formyltetrahydrofolate(2-) + ATP → ADP + 5,10-Methenyltetrahydrofolate + phosphate  (cytosol)
   Genes: ERR2230061.contigs.RAST.CDS.1182

15. 2-amino-4-hydroxy-6-hydroxymethyldihydropteridine diphosphokinase, EC 2.7.6.3
   2-Amino-4-hydroxy-6-hydroxymethyl-7,8-dihydropteridine + ATP → 2-Amino-4-hydroxy-6-hydroxymethyl-7,8-dihydropteridine diphosphate + AMP + H+  (cytosol)
   Genes: ERR2230061.contigs.RAST.CDS.3025

16. dihydropteroate synthase, EC 2.5.1.15
   2-Amino-4-hydroxy-6-hydroxymethyl-7,8-dihydropteridine diphosphate + 4-Aminobenzoate → Dihydropteroate + Diphosphate  (cytosol)
   Genes: ERR2230061.contigs.RAST.CDS.3024

17. methylenetetrahydrofolate reductase NADPH2, EC 1.5.1.20
   5-Methyltetrahydrofolate + NADP+ ⇌ 2 H+ + 5,10-Methylenetetrahydrofolate + NADPH  (cytosol)
   Genes: ERR2230061.contigs.RAST.CDS.1533

18. GTP 7, 8-8, 9-Dihydrolase, EC 3.5.4.16
   GTP + H2O → Formamidopyrimidine nucleoside triphosphate  (cytosol)
   Genes: ERR2230061.contigs.RAST.CDS.3022

19. Formamidopyrimidine Nucleoside Triphosphate 7, 8-8, 9-Dihydrolase, EC 3.5.4.16
   Formamidopyrimidine nucleoside triphosphate + H2O → 2,5-Diaminopyrimidine nucleoside triphosphate + Formate + H+  (cytosol)
   Genes: ERR2230061.contigs.RAST.CDS.3022

20. GTP 7, 8-8, 9-Dihydrolase, EC 3.5.4.16
   2,5-Diaminopyrimidine nucleoside triphosphate → 2,5-Diamino-6-(5-triphosphoryl-3,4-trihydroxy-2-oxopentyl)- amino-4-oxopyrimidine  (cytosol)
   Genes: ERR2230061.contigs.RAST.CDS.3022

21. 2-Amino-4-Hydroxy-6- (Erythro-1, 2, 3-Trihydroxypropyl) Dihydropteridine Triphosphate 7, 8-8, 9-Dihydrolase, EC 3.5.4.16
   7,8-dihydroneopterin 3-triphosphate(4-) + H2O → 2,5-Diamino-6-(5-triphosphoryl-3,4-trihydroxy-2-oxopentyl)- amino-4-oxopyrimidine  (cytosol)
   Genes: ERR2230061.contigs.RAST.CDS.3022

Genes: ERR2230061.contigs.RAST.CDS.2382, ERR2230061.contigs.RAST.CDS.450, ERR2230061.contigs.RAST.CDS.3023, ERR2230061.contigs.RAST.CDS.4210, ERR2230061.contigs.RAST.CDS.1381, ERR2230061.contigs.RAST.CDS.3568, ERR2230061.contigs.RAST.CDS.4393, ERR2230061.contigs.RAST.CDS.3024, ERR2230061.contigs.RAST.CDS.1519, ERR2230061.contigs.RAST.CDS.1182, ERR2230061.contigs.RAST.CDS.1520, ERR2230061.contigs.RAST.CDS.3988, ERR2230061.contigs.RAST.CDS.3025, ERR2230061.contigs.RAST.CDS.1533, ERR2230061.contigs.RAST.CDS.1518, ERR2230061.contigs.RAST.CDS.3022

Subsystem: Folate metabolism